De Novo Triacylglycerol Biosynthesis TG(14:0/20:3(5Z,8Z,11Z)/18:4(6Z,9Z,12Z,15Z)) (PW133675)

Organism: Mus musculus
Category: Metabolic
Propagated by homology from PW017415

Reactions among these elements
1. Dihydroxyacetone phosphate + NADH => Glycerol 3-phosphate + NAD; catalyst: Glycerol-3-phosphate dehydrogenase [NAD(+)], cytoplasmic (Gpd1)
2. Tetradecanoyl-CoA  + Glycerol 3-phosphate => Coenzyme A + LysoPA(14:0/0:0); catalyst: Glycerol-3-phosphate acyltransferase (Gpam), glycerol-3-phosphate acyltransferase
3. LysoPA(14:0/0:0) + Meadoyl-CoA => Coenzyme A + PA(14:0/20:3(5Z,8Z,11Z)); catalyst: 1-Acyl-sn-glycerol-3-phosphate acyltransferase (Agpat2)
4. PA(14:0/20:3(5Z,8Z,11Z)) + Water => DG(14:0/20:3(5Z,8Z,11Z)/0:0) + Phosphate; catalyst: Phosphatidate phosphatase (Lpin1)
5. DG(14:0/20:3(5Z,8Z,11Z)/0:0) + Stearidonoyl-CoA => TG(14:0/20:3(5Z,8Z,11Z)/18:4(6Z,9Z,12Z,15Z)) + Coenzyme A; catalyst: Diacylglycerol O-acyltransferase

Proteins
Glycerol-3-phosphate dehydrogenase [NAD(+)], cytoplasmic (Gpd1, P13707)

Metabolites
Coenzyme A; DG(14:0/20:3(5Z,8Z,11Z)/0:0); Dihydroxyacetone phosphate; Glycerol 3-phosphate; Hydrogen Ion; LysoPA(14:0/0:0); Meadoyl-CoA; NAD; NADH; PA(14:0/20:3(5Z,8Z,11Z)); Phosphate; Stearidonoyl-CoA; Tetradecanoyl-CoA ; TG(14:0/20:3(5Z,8Z,11Z)/18:4(6Z,9Z,12Z,15Z)); Water

Description
A triglyceride (TG, triacylglycerol, TAG, or triacylglyceride) is an ester derived from glycerol and three fatty acids. Triglycerides are the main constituents of body fat in humans and other animals, as well as vegetable fat. They are also present in the blood to enable the bidirectional transference of adipose fat and blood glucose from the liver, and are a major component of human skin oils. (Wikipedia) De novo biosynthesis of triglycerides is also known as the phosphatidic acid pathway, and it is mainly associated with the liver and adipose tissue. All membrane-localized enzymes are coloured dark green in the image. First, dihydroxyacetone phosphate (or glycerone phosphate) from glycolysis is used by the cytosolic enzyme glycerol-3-phosphate dehydrogenase [NAD(+)] to synthesize sn-glycerol 3-phosphate. Second, the mitochondrial outer membrane enzyme glycerol-3-phosphate acyltransferase esterifies an acyl-group to the sn-1 position of sn-glycerol 3-phosphate to form 1-acyl-sn-glycerol 3-phosphate (lysophosphatidic acid or LPA). The next three steps are localized to the endoplasmic reticulum membrane. The enzyme 1-acyl-sn-glycerol-3-phosphate acyltransferase converts LPA into phosphatidic acid (1,2-diacyl-sn-glycerol 3-phosphate) by esterifying an acyl-group to the sn-2 position of the glycerol backbone. Next, magnesium-dependent phosphatidate phosphatase catalyzes the conversion of phosphatidic acid into diacylglycerol. Last, the enzyme diacylglycerol O-acyltransferase synthesizes triacylglycerol from diacylglycerol and a fatty acyl-CoA.